A KEGG organism pathway
Organism: Brevundimonas sp. GW460-12-10-14-LB2 (Prokaryotes > Bacteria > Alphaproteobacteria > Brevundimonas)
Projected from a reference pathway through KEGG orthologs, so not all of it need apply to this organism.

[Reaction sequence 1]
1) Phosphoenolpyruvate + D-Erythrose 4-phosphate => 2-Dehydro-3-deoxy-D-arabino-heptonate 7-phosphate. Phosphoenolpyruvate + D-Erythrose 4-phosphate + H2O <=> 2-Dehydro-3-deoxy-D-arabino-heptonate 7-phosphate + Orthophosphate (R01826, EC 2.5.1.54). Catalysed by 3-deoxy-7-phosphoheptulonate synthase: A4249_06845.
2) 2-Dehydro-3-deoxy-D-arabino-heptonate 7-phosphate => 3-Dehydroquinate. 2-Dehydro-3-deoxy-D-arabino-heptonate 7-phosphate <=> 3-Dehydroquinate + Orthophosphate (R03083, EC 4.2.3.4). Catalysed by 3-dehydroquinate synthase: A4249_04180.
3) 3-Dehydroquinate <=> 3-Dehydroshikimate. 3-Dehydroquinate <=> 3-Dehydroshikimate + H2O (R03084, EC 4.2.1.10). Catalysed by 3-dehydroquinate dehydratase II: A4249_08000.
4) 3-Dehydroshikimate <=> Shikimate. Shikimate + NADP+ <=> 3-Dehydroshikimate + NADPH + H+ (R02413, EC 1.1.1.25). Catalysed by shikimate dehydrogenase: A4249_13665.
5) Shikimate => Shikimate 3-phosphate. ATP + Shikimate <=> ADP + Shikimate 3-phosphate (R02412, EC 2.7.1.71). Catalysed by shikimate kinase: A4249_04175.
6) Shikimate 3-phosphate <=> 5-O-(1-Carboxyvinyl)-3-phosphoshikimate. Phosphoenolpyruvate + Shikimate 3-phosphate <=> Orthophosphate + 5-O-(1-Carboxyvinyl)-3-phosphoshikimate (R03460, EC 2.5.1.19). Catalysed by 3-phosphoshikimate 1-carboxyvinyltransferase: A4249_10925.
7) 5-O-(1-Carboxyvinyl)-3-phosphoshikimate => Chorismate. 5-O-(1-Carboxyvinyl)-3-phosphoshikimate <=> Chorismate + Orthophosphate (R01714, EC 4.2.3.5). Catalysed by chorismate synthase: A4249_08795.

[Reaction sequence 2]
1) Chorismate => Anthranilate. Chorismate + Ammonia <=> Anthranilate + Pyruvate + H2O (R00985, EC 4.1.3.27). Catalysed by anthranilate synthase component I: A4249_06160; anthranilate synthase component II: A4249_06170. Alternatively: Chorismate + L-Glutamine <=> Anthranilate + Pyruvate + L-Glutamate (R00986, EC 4.1.3.27). Catalysed by anthranilate synthase component I: A4249_06160; anthranilate synthase component II: A4249_06170.
2) Anthranilate <=> N-(5-Phospho-D-ribosyl)anthranilate. N-(5-Phospho-D-ribosyl)anthranilate + Diphosphate <=> Anthranilate + 5-Phospho-alpha-D-ribose 1-diphosphate (R01073, EC 2.4.2.18). Catalysed by anthranilate phosphoribosyltransferase: A4249_06175.
3) N-(5-Phospho-D-ribosyl)anthranilate <=> 1-(2-Carboxyphenylamino)-1-deoxy-D-ribulose 5-phosphate (R03509, EC 5.3.1.24). Catalysed by phosphoribosylanthranilate isomerase: A4249_11340.
4) 1-(2-Carboxyphenylamino)-1-deoxy-D-ribulose 5-phosphate <=> Indoleglycerol phosphate. 1-(2-Carboxyphenylamino)-1-deoxy-D-ribulose 5-phosphate <=> Indoleglycerol phosphate + CO2 + H2O (R03508, EC 4.1.1.48). Catalysed by indole-3-glycerol phosphate synthase: A4249_06180.
5) Indoleglycerol phosphate <=> L-Tryptophan. L-Serine + Indoleglycerol phosphate <=> L-Tryptophan + D-Glyceraldehyde 3-phosphate + H2O (R02722, EC 4.2.1.20). Catalysed by tryptophan synthase alpha chain: trpA (A4249_11325); tryptophan synthase beta chain: A4249_11335.

[Further reactions]
  Chorismate <=> Prephenate (R01715, EC 5.4.99.5). Catalysed by chorismate mutase / prephenate dehydratase: A4249_06835.
  Prephenate => Phenylpyruvate. Prephenate <=> Phenylpyruvate + H2O + CO2 (R01373, EC 4.2.1.51). Catalysed by prephenate dehydratase: A4249_06840; chorismate mutase / prephenate dehydratase: A4249_06835.
  Phenylpyruvate <=> L-Phenylalanine. L-Phenylalanine + 2-Oxoglutarate <=> Phenylpyruvate + L-Glutamate (R00694, EC 2.6.1.1, 2.6.1.9). Catalysed by aspartate aminotransferase: A4249_04685; histidinol-phosphate aminotransferase: A4249_11455.
  3-(4-Hydroxyphenyl)pyruvate <=> L-Tyrosine. L-Tyrosine + 2-Oxoglutarate <=> 3-(4-Hydroxyphenyl)pyruvate + L-Glutamate (R00734, EC 2.6.1.1, 2.6.1.9). Catalysed by aspartate aminotransferase: A4249_04685; histidinol-phosphate aminotransferase: A4249_11455.
  L-Arogenate => L-Phenylalanine. L-Arogenate <=> L-Phenylalanine + H2O + CO2 (R00691, EC 4.2.1.51). Catalysed by prephenate dehydratase: A4249_06840; chorismate mutase / prephenate dehydratase: A4249_06835.
  Indoleglycerol phosphate <=> Indole. Indoleglycerol phosphate <=> Indole + D-Glyceraldehyde 3-phosphate (R02340, EC 4.2.1.20). Catalysed by tryptophan synthase alpha chain: trpA; tryptophan synthase beta chain: A4249_11335.
  Indole => L-Tryptophan. L-Serine + Indole <=> L-Tryptophan + H2O (R00674, EC 4.2.1.20). Catalysed by tryptophan synthase alpha chain: trpA; tryptophan synthase beta chain: A4249_11335.
  L-Phenylalanine => L-Tyrosine. Tetrahydrobiopterin + L-Phenylalanine + Oxygen <=> Dihydrobiopterin + L-Tyrosine + H2O (R01795, EC 1.14.16.1). Catalysed by phenylalanine-4-hydroxylase: A4249_02830.

This pathway is Phenylalanine, tyrosine and tryptophan biosynthesis - Brevundimonas sp. GW460-12-10-14-LB2.
KEGG pathway brg00400
Class: Metabolism > Amino acid metabolism

[Modules complete in this genome]
  Shikimate pathway, phosphoenolpyruvate + erythrose-4P => chorismate (M00022)
  Tryptophan biosynthesis, chorismate => tryptophan (M00023)
